Arginine and Proline Metabolism in Escherichia coli str. K-12 substr. MG1655
Subsystem of model_red (coltonlloyd/OptAux), a genome-scale metabolic model of Escherichia coli str. K-12 substr. MG1655. It holds 35 reactions and 35 genes.

- H2O + N2-Acetyl-L-ornithine → Acetate + Ornithine in the cytosol. Acetylornithine deacetylase (EC 3.5.1.14, 3.5.1.16), encoded by argE [b3957].
- Carbamoyl phosphate + Ornithine ⇌ L-Citrulline + Phosphate + H+ in the cytosol. Ornithine carbamoyltransferase (EC 2.1.3.3), encoded by argI [b4254] or argF [b0273].
- ATP + L-Aspartate + L-Citrulline → Diphosphate + N(omega)-(L-Arginino)succinate + H+ + AMP in the cytosol. Argininosuccinate synthase (EC 6.3.4.5), encoded by argG [b3172].
- N(omega)-(L-Arginino)succinate ⇌ Fumarate + L-Arginine in the cytosol. Argininosuccinate lyase (EC 4.3.2.1), encoded by argH [b3960].
- L-Arginine + H+ → Agmatine + CO2 in the cytosol. Arginine decarboxylase (EC 4.1.1.19), encoded by adiA [b4117].
- H2O + Agmatine → Putrescine + Urea in the cytosol. Agmatinase (EC 3.5.3.11), encoded by speB [b2937].
- 2-Oxoglutarate + Putrescine → L-Glutamate + 4-Aminobutanal in the cytosol. Putrescine Transaminase (EC 2.6.1.29, 2.6.1.82), encoded by patA [b3073].
- H2O + 4-Aminobutanal + NAD+ → 4-Aminobutanoate + 2 H+ + NADH in the cytosol. Aminobutyraldehyde dehydrogenase (EC 1.2.1.-, 1.2.1.19, 1.2.1.3), encoded by patD [b1444].
- 2-Oxoglutarate + 4-Aminobutanoate → L-Glutamate + Succinic semialdehyde in the cytosol. 4-aminobutyrate transaminase (EC 2.6.1.19), encoded by gabT [b2662] or puuE [b1302].
- L-Glutamate + Acetyl-CoA → N-Acetyl-L-glutamate + CoA + H+ in the cytosol. N-acetylglutamate synthase (EC 2.3.1.1), encoded by argA [b2818].
- N-Acetyl-L-glutamate + ATP → N-Acetyl-L-glutamyl 5-phosphate + ADP in the cytosol. Acetylglutamate kinase (EC 2.7.2.8), encoded by argB [b3959].
- NADP+ + N-Acetyl-L-glutamate 5-semialdehyde + Phosphate ⇌ NADPH + N-Acetyl-L-glutamyl 5-phosphate + H+ in the cytosol. N-acetyl-g-glutamyl-phosphate reductase (EC 1.2.1.38), encoded by argC [b3958].
- 2-Oxoglutarate + N2-Acetyl-L-ornithine ⇌ L-Glutamate + N-Acetyl-L-glutamate 5-semialdehyde in the cytosol. Acetylornithine transaminase (EC 2.6.1.11), encoded by astC [b1748] or argD [b3359].
- H2O + N-Acetyl-L-glutamate 5-semialdehyde → L-Glutamate 5-semialdehyde + Acetate in the cytosol. N-acetylornithine deacetylase, encoded by argE [b3957].
- L-Glutamate 5-semialdehyde → 1-Pyrroline-5-carboxylate + H2O + H+ in the cytosol. L-glutamate 5-semialdehyde dehydratase (spontaneous), spontaneous (no gene).
- 2 H2O + NAD+ + 1-Pyrroline-5-carboxylate → L-Glutamate + H+ + NADH in the cytosol. 1-pyrroline-5-carboxylate dehydrogenase (EC 1.2.1.88, 1.5.1.12), encoded by putA [b1014].
- L-Glutamate + ATP → L-Glutamate 5-phosphate + ADP in the cytosol. Glutamate 5-kinase (EC 2.7.2.11), encoded by proB [b0242].
- NADPH + H+ + L-Glutamate 5-phosphate → L-Glutamate 5-semialdehyde + NADP+ + Phosphate in the cytosol. Glutamate-5-semialdehyde dehydrogenase (EC 1.2.1.41), encoded by proA [b0243].
- 1-Pyrroline-5-carboxylate + NADPH + 2 H+ → L-Proline + NADP+ in the cytosol. Pyrroline-5-carboxylate reductase (EC 1.5.1.2), encoded by proC [b0386].
- L-Proline + FAD → 1-Pyrroline-5-carboxylate + FADH2 + H+ in the cytosol. Proline dehydrogenase (EC 1.5.-.-, 1.5.99.8), encoded by putA [b1014].
- H2O + Succinic semialdehyde + NAD+ → Succinate + 2 H+ + NADH in the cytosol. Succinate-semialdehyde dehydrogenase (NAD) (EC 1.2.1.16, 1.2.1.24), encoded by sad [b1525].
- H2O + NADP+ + Succinic semialdehyde → NADPH + Succinate + 2 H+ in the cytosol. Succinate-semialdehyde dehydrogenase (NADP) (EC 1.2.1.16, 1.2.1.79), encoded by gabD [b2661] or sad [b1525].
- S-Adenosylmethioninamine + Putrescine → Spermidine + 5-Methylthioadenosine + H+ in the cytosol. Spermidine synthase (EC 2.5.1.16), encoded by speE [b0121].
- 5-Methylthioadenosine + H2O → Adenine + 5-Methylthio-D-ribose in the cytosol. Methylthioadenosine nucleosidase (EC 3.2.2.16, 3.2.2.9), encoded by mtn [b0159].
- Spermidine + ATP + Reduced glutathione → Glutathionylspermidine + H+ + ADP + Phosphate in the cytosol. Glutathionylspermidine synthetase (EC 6.3.1.8, 6.3.1.9), encoded by gss [b2988].
- Glutathionylspermidine + H2O → Reduced glutathione + Spermidine in the cytosol. Glutathionylspermidine amidase (EC 3.5.1.-, 3.5.1.78), encoded by gss [b2988].
- L-Arginine + Succinyl-CoA → CoA + N2-Succinyl-L-arginine + H+ in the cytosol. Arginine succinyltransferase (EC 2.3.1.109), encoded by astA [b1747].
- 2 H2O + N2-Succinyl-L-arginine + 2 H+ → N2-Succinyl-L-ornithine + CO2 + 2 Ammonium in the cytosol. Succinylarginine dihydrolase (EC 3.5.3.23), encoded by astB [b1745].
- 2-Oxoglutarate + N2-Succinyl-L-ornithine → L-Glutamate + N2-Succinyl-L-glutamate 5-semialdehyde in the cytosol. Succinylornithine transaminase (EC 2.6.1.81), encoded by astC [b1748].
- H2O + N2-Succinyl-L-glutamate 5-semialdehyde + NAD+ → N2-Succinyl-L-glutamate + 2 H+ + NADH in the cytosol. Succinylglutamic semialdehyde dehydrogenase (EC 1.2.1.71), encoded by astD [b1746].
- N2-Succinyl-L-glutamate + H2O → Succinate + L-Glutamate in the cytosol. Succinylglutamate desuccinylase (EC 3.5.1.96), encoded by astE [b1744].
- Ornithine + H+ → Putrescine + CO2 in the cytosol. Ornithine Decarboxylase (EC 4.1.1.17), encoded by speC [b2965] or speF [b0693].
- H+ + S-Adenosyl-L-methionine → S-Adenosylmethioninamine + CO2 in the cytosol. Adenosylmethionine decarboxylase (EC 4.1.1.50), encoded by speD [b0120].
- H+ + L-Arginine → CO2 + Agmatine in the periplasm. Arginine decarboxylase (EC 4.1.1.19), encoded by speA [b2938].
- H2O + 2 ATP + Bicarbonate + L-Glutamine → L-Glutamate + Carbamoyl phosphate + 2 H+ + 2 ADP + Phosphate in the cytosol. Carbamoyl-phosphate synthase (glutamine-hydrolysing) (EC 6.3.5.5), encoded by carA [b0032] and carB [b0033].